One subsystem of Ligilactobacillus_salivarius_MAG_01_testmultiplegenomes (TheMEMOLab/SalmonMicrobialGenomeAtlas_SMGA), a genome-scale metabolic model of Ligilactobacillus salivarius: 12 reactions and 21 genes.
The model file names no subsystems; reactions are grouped by the subsystem or pathway that their identifiers have in BiGG, VMH, KEGG or MetaCyc, so a group may be only a fragment of its pathway.

1. Carbon dioxide ammonia ligase ADP forming carbamate phosphorylating, EC 6.3.4.16, 6.3.4.16-
   2 ATP + H2O + CO2 + Ammonium → 3 H+ + 2 ADP + Phosphate + Carbamoyl phosphate  (cytosol)
   Genes: Ligilactobacillus_salivarius_MAG_01__testmultiplegenomes.RAST.CDS.201

2. Succinate semialdehyde NAD plus oxidoreductase, EC 1.2.1.16, 1.2.1.24
   H2O + Nicotinamide adenine dinucleotide + Succinic semialdehyde → 2 H+ + Nicotinamide adenine dinucleotide - reduced + Succinate  (cytosol)
   Genes: Ligilactobacillus_salivarius_MAG_01__testmultiplegenomes.RAST.CDS.398

3. L Glutamate NADP plus oxidoreductase deaminating, EC 1.4.1.3, 1.4.1.4
   H2O + Nicotinamide adenine dinucleotide phosphate + L-Glutamate ⇌ H+ + Ammonium + Nicotinamide adenine dinucleotide phosphate - reduced + 2-Oxoglutarate  (cytosol)
   Genes: Ligilactobacillus_salivarius_MAG_01__testmultiplegenomes.RAST.CDS.397

4. L Aspartate 2 oxoglutarate aminotransferase, EC 2.6.1.1
   2-Oxoglutarate + L-Aspartate ⇌ L-Glutamate + Oxaloacetate  (cytosol)
   Genes: Ligilactobacillus_salivarius_MAG_01__testmultiplegenomes.RAST.CDS.452 or Ligilactobacillus_salivarius_MAG_01__testmultiplegenomes.RAST.CDS.884 or Ligilactobacillus_salivarius_MAG_01__testmultiplegenomes.RAST.CDS.1351

5. L Glutamate ammonia ligase ADP forming, EC 6.3.1.2
   ATP + Ammonium + L-Glutamate → H+ + ADP + Phosphate + L-Glutamine  (cytosol)
   Genes: Ligilactobacillus_salivarius_MAG_01__testmultiplegenomes.RAST.CDS.1426

6. L Glutamine amidohydrolase, EC 3.5.1.2, 3.5.1.38, 6.3.5.4
   H2O + L-Glutamine → Ammonium + L-Glutamate  (cytosol)
   Genes: (Ligilactobacillus_salivarius_MAG_01__testmultiplegenomes.RAST.CDS.554 or Ligilactobacillus_salivarius_MAG_01__testmultiplegenomes.RAST.CDS.858) or (Ligilactobacillus_salivarius_MAG_01__testmultiplegenomes.RAST.CDS.857 or Ligilactobacillus_salivarius_MAG_01__testmultiplegenomes.RAST.CDS.555)

7. L glutamine D fructose 6 phosphate isomerase deaminating, EC 2.6.1.16
   L-Glutamine + D-Fructose 6-phosphate ⇌ L-Glutamate + D-Glucosamine 6-phosphate  (cytosol)
   Genes: Ligilactobacillus_salivarius_MAG_01__testmultiplegenomes.RAST.CDS.1624

8. L aspartate L glutamine amido ligase AMP forming, EC 6.3.5.4
   ATP + H2O + L-Glutamine + L-Aspartate → 2 H+ + Diphosphate + AMP + L-Glutamate + L-Asparagine  (cytosol)
   Genes: Ligilactobacillus_salivarius_MAG_01__testmultiplegenomes.RAST.CDS.139 or Ligilactobacillus_salivarius_MAG_01__testmultiplegenomes.RAST.CDS.93

9. L Asparagine amidohydrolase, EC 3.5.1.1, 3.5.1.38
   H2O + L-Asparagine → Ammonium + L-Aspartate  (cytosol)
   Genes: Ligilactobacillus_salivarius_MAG_01__testmultiplegenomes.RAST.CDS.1678 or Ligilactobacillus_salivarius_MAG_01__testmultiplegenomes.RAST.CDS.1139 or Ligilactobacillus_salivarius_MAG_01__testmultiplegenomes.RAST.CDS.157 or Ligilactobacillus_salivarius_MAG_01__testmultiplegenomes.RAST.CDS.156

10. aspartate racemase, EC 5.1.1.13
   L-Aspartate ⇌ D-Aspartate  (cytosol)
   Genes: Ligilactobacillus_salivarius_MAG_01__testmultiplegenomes.RAST.CDS.639

11. L Citrulline L aspartate ligase AMP forming, EC 6.3.4.5
   ATP + L-Aspartate + L-Citrulline → 2 H+ + Diphosphate + AMP + N(omega)-(L-Arginino)succinate  (cytosol)
   Genes: Ligilactobacillus_salivarius_MAG_01__testmultiplegenomes.RAST.CDS.457

12. 2 Nomega L argininosuccinate arginine lyase fumarate forming, EC 4.3.2.1
   N(omega)-(L-Arginino)succinate ⇌ Fumarate + L-Arginine  (cytosol)
   Genes: Ligilactobacillus_salivarius_MAG_01__testmultiplegenomes.RAST.CDS.456

Genes: Ligilactobacillus_salivarius_MAG_01__testmultiplegenomes.RAST.CDS.201, Ligilactobacillus_salivarius_MAG_01__testmultiplegenomes.RAST.CDS.397, Ligilactobacillus_salivarius_MAG_01__testmultiplegenomes.RAST.CDS.1426, Ligilactobacillus_salivarius_MAG_01__testmultiplegenomes.RAST.CDS.554, Ligilactobacillus_salivarius_MAG_01__testmultiplegenomes.RAST.CDS.858, Ligilactobacillus_salivarius_MAG_01__testmultiplegenomes.RAST.CDS.857, Ligilactobacillus_salivarius_MAG_01__testmultiplegenomes.RAST.CDS.555, Ligilactobacillus_salivarius_MAG_01__testmultiplegenomes.RAST.CDS.452, Ligilactobacillus_salivarius_MAG_01__testmultiplegenomes.RAST.CDS.884, Ligilactobacillus_salivarius_MAG_01__testmultiplegenomes.RAST.CDS.1351, Ligilactobacillus_salivarius_MAG_01__testmultiplegenomes.RAST.CDS.1678, Ligilactobacillus_salivarius_MAG_01__testmultiplegenomes.RAST.CDS.1139, Ligilactobacillus_salivarius_MAG_01__testmultiplegenomes.RAST.CDS.157, Ligilactobacillus_salivarius_MAG_01__testmultiplegenomes.RAST.CDS.156, Ligilactobacillus_salivarius_MAG_01__testmultiplegenomes.RAST.CDS.639, Ligilactobacillus_salivarius_MAG_01__testmultiplegenomes.RAST.CDS.139, Ligilactobacillus_salivarius_MAG_01__testmultiplegenomes.RAST.CDS.93, Ligilactobacillus_salivarius_MAG_01__testmultiplegenomes.RAST.CDS.398, Ligilactobacillus_salivarius_MAG_01__testmultiplegenomes.RAST.CDS.1624, Ligilactobacillus_salivarius_MAG_01__testmultiplegenomes.RAST.CDS.456, Ligilactobacillus_salivarius_MAG_01__testmultiplegenomes.RAST.CDS.457

Subsystem: Alanine, aspartate and glutamate metabolism